L-leucine biosynthesis in an organism or community that the file does not name
Subsystem of Fischerella-sp-NIES-3754 (paromita98/RECONSTRUCTION-OF-GENOME-SCALE-METABOLIC-MODEL), a genome-scale metabolic model of an organism or community that the file does not name. It holds 10 reactions and 4 genes.

reaction | equation | compartment | EC | gene rule | PMID
(2R,3S)-3-methylmalate:NAD+ oxidoreductase | NAD + D-erythro-3-Methylmalate → CO2 + NADH + 2-Oxobutyrate | cytosol | 1.1.1.85 | NZ_AP017305_1_3999492_4000553 | -
L-Leucine:2-oxoglutarate aminotransferase | 2-Oxoglutarate + L-Leucine ⇌ L-Glutamate + 4MOP | cytosol | 2.6.1.42 | - | -
L-Valine:2-oxoglutarate aminotransferase | 2-Oxoglutarate + L-Valine ⇌ L-Glutamate + 3-Methyl-2-oxobutanoate | cytosol | 2.6.1.42 | - | -
L-Isoleucine:2-oxoglutarate aminotransferase | 2-Oxoglutarate + L-Isoleucine ⇌ L-Glutamate + 3MOP | cytosol | 2.6.1.42 | - | -
acetyl-CoA:3-methyl-2-oxobutanoate C-acetyltransferase (thioester-hydrolysing, carboxymethyl-forming) | H2O + Acetyl-CoA + 3-Methyl-2-oxobutanoate → H+ + CoA + 2-Isopropylmalate | cytosol | 2.3.3.13, 4.1.3.12 | NZ_AP017305_1_2409976_2408414 or NZ_AP017305_1_4024088_4022976 | -
2-Isopropylmalate hydro-lyase | 2-Isopropylmalate ⇌ H2O + 2-Isopropylmaleate | cytosol | 4.2.1.33 | NZ_AP017305_1_4737220_4735820 | -
3-Isopropylmalate hydro-lyase | 3-Isopropylmalate ⇌ H2O + 2-Isopropylmaleate | cytosol | 4.2.1.33 | NZ_AP017305_1_4737220_4735820 | -
3-isopropylmalate dehydratase | 2-Isopropylmalate ⇌ 3-Isopropylmalate | cytosol | 4.2.1.33 | NZ_AP017305_1_4737220_4735820 | -
3-Isopropylmalate:NAD+ oxidoreductase | NAD + 3-Isopropylmalate ⇌ H+ + NADH + 2-isopropyl-3-oxosuccinate | cytosol | 1.1.1.85 | NZ_AP017305_1_3999492_4000553 | -
3-isopropylmalate dehydrogenase | NAD + 3-Isopropylmalate → CO2 + NADH + 4MOP | cytosol | 1.1.1.85 | NZ_AP017305_1_3999492_4000553 | -